Geobacter metallireducens GS-15 SEED model (ModelSEED/ProjectNotebooks): pyrimidine conversions
Organism: Geobacter metallireducens
13 reactions and 7 genes.

reaction | equation | compartment | EC | gene rule | PMID
ATP:dTMP phosphotransferase | ATP + dTMP <=> ADP + dTDP | cytosol | 2.7.4.9 | (peg.2562) or (peg.2842) | -
ATP:nucleoside-diphosphate phosphatransferase | ATP + dTDP <=> ADP + TTP | cytosol | 2.7.4.6 | peg.3200 | -
ATP:CMP phosphotransferase | ATP + CMP <=> ADP + CDP | cytosol | 2.7.4.14 | peg.940 | -
ATP:nucleoside-diphosphate phosphatransferase | ATP + CDP <=> ADP + CTP | cytosol | 2.7.4.6 | peg.3200 | -
UTP:ammonia ligase(ADP-forming) | ATP + NH3 + UTP <=> ADP + Phosphate + CTP + 2 H+ | cytosol | 6.3.4.2 | peg.19 | -
ATP:nucleoside-diphosphate phosphatransferase | ATP + IDP <=> ADP + ITP | cytosol | 2.7.4.6 | peg.3200 | -
TRDR | NADPH + H+ + trdox <=> NADP + trdrd | cytosol | 1.8.1.9 | peg.2314 | -
ATP:CMP phosphotransferase | ATP + dCMP <=> ADP + dCDP | cytosol | 2.7.4.14 | peg.940 | -
ATP:nucleoside-diphosphate phosphatransferase | ATP + dCDP <=> ADP + dCTP | cytosol | 2.7.4.6 | peg.3200 | -
ATP:nucleoside-diphosphate phosphatransferase | ATP + dUDP <=> ADP + dUTP | cytosol | 2.7.4.6 | peg.3200 | -
UMP:pyrophosphate phosphoribosyltransferase | Uracil + PRPP => PPi + UMP | cytosol | 2.4.2.9 | peg.2085 | -
ATP:nucleoside-diphosphate phosphatransferase | ATP + UDP <=> ADP + UTP | cytosol | 2.7.4.6 | peg.3200 | -
UTP:ammonia ligase(ADP-forming) | H2O + ATP + L-Glutamine + UTP => ADP + Phosphate + L-Glutamate + CTP + 2 H+ | cytosol | 6.3.4.2 | peg.19 | -